One subsystem of 29332.0 (lanl/friendlyNets), a genome-scale metabolic model of Domibacillus aminovorans: 8 reactions and 8 genes.
The model file names no subsystems; reactions are grouped by the subsystem or pathway that their identifiers have in BiGG, VMH, KEGG or MetaCyc, so a group may be only a fragment of its pathway.

reaction | equation | compartment | EC | gene rule | PMID
5-methyltetrahydrofolate:NADP+ oxidoreductase | 5-Methyltetrahydrofolate + NADP <-> 5-10-Methylenetetrahydrofolate + NADPH + H+ | cytosol | 1.5.1.20 | WP_063975526.1 | -
5,10-methylenetetrahydrofolate:NADP+ oxidoreductase | NADP + 5-10-Methylenetetrahydrofolate <-> 5-10-Methenyltetrahydrofolate + NADPH | cytosol | 1.5.1.5 | WP_018393884.1 | -
5,10-Methenyltetrahydrofolate 5-hydrolase(decyclizing) | H2O + 5-10-Methenyltetrahydrofolate <-> H+ + 10-Formyltetrahydrofolate | cytosol | 3.5.4.9 | WP_018393884.1 | -
rxn03005 | N-Formyl-GAR + 2 H+ + Tetrahydrofolate <-> GAR + H2O + 5-10-Methenyltetrahydrofolate | cytosol | 2.1.2.2 | WP_018395503.1 | -
S-Aminomethyldihydrolipoylprotein:(6S)-tetrahydrofolate aminomethyltransferase (ammonia-forming) | H2O + 5-10-Methenyltetrahydrofolate <-> H+ + 5-Formyltetrahydrofolate | cytosol | 2.1.2.10 | WP_018392060.1 or WP_018394861.1 | -
5-Formyltetrahydrofolate cyclo-ligase (ADP-forming) | 5-Formyltetrahydrofolate + ATP -> ADP + Phosphate + 5-10-Methenyltetrahydrofolate | cytosol | 6.3.3.2 | WP_018393927.1 | -
5,6,7,8-Tetrahydrofolate:NADP+ oxidoreductase | NADP + Tetrahydrofolate <-> NADPH + H+ + Dihydrofolate | cytosol | 1.5.1.3 | WP_082860596.1 or WP_082860576.1 | -
Dihydrofolate:NADP+ oxidoreductase | Dihydrofolate + NADP <-> Folate + NADPH + H+ | cytosol | 1.5.1.3 | WP_082860596.1 or WP_082860576.1 | -

Subsystem: One carbon pool by folate